A KEGG organism pathway
Organism: Paenibacillus sp. S02 (Prokaryotes > Bacteria > Bacilli > Paenibacillus)
Derived from the reference map by orthology, which does not show that the pathway is active here.
Only part of this genome's gene assignments is listed here.

## Reaction sequence 1 (genes listed for only part of it)
(1) GTP => 2,5-Diamino-6-(5-phospho-D-ribosylamino)pyrimidin-4(3H)-one. GTP + 4 H2O <=> Formate + 2,5-Diamino-6-(5-phospho-D-ribosylamino)pyrimidin-4(3H)-one + 2 Orthophosphate (R00425, EC 3.5.4.25). Catalysed by GTP cyclohydrolase II: ribBA_2 (KAI36_04629); 3,4-dihydroxy 2-butanone 4-phosphate synthase / GTP cyclohydrolase II: ribBA_1 (KAI36_03143).
(2) 2,5-Diamino-6-(5-phospho-D-ribosylamino)pyrimidin-4(3H)-one => 5-Amino-6-(5'-phosphoribosylamino)uracil. 2,5-Diamino-6-(5-phospho-D-ribosylamino)pyrimidin-4(3H)-one + H2O <=> 5-Amino-6-(5'-phosphoribosylamino)uracil + Ammonia (R03459, EC 3.5.4.26). Catalysed by diaminohydroxyphosphoribosylaminopyrimidine deaminase / 5-amino-6-(5-phosphoribosylamino)uracil reductase: ribD (KAI36_04628).
(3) 5-Amino-6-(5'-phosphoribosylamino)uracil => 5-Amino-6-(5'-phospho-D-ribitylamino)uracil. 5-Amino-6-(5'-phospho-D-ribitylamino)uracil + NADP+ <=> 5-Amino-6-(5'-phosphoribosylamino)uracil + NADPH + H+ (R03458, EC 1.1.1.193). Catalysed by diaminohydroxyphosphoribosylaminopyrimidine deaminase / 5-amino-6-(5-phosphoribosylamino)uracil reductase: ribD.
(4) 5-Amino-6-(5'-phospho-D-ribitylamino)uracil => 5-Amino-6-(1-D-ribitylamino)uracil. Reaction R07280.
(5) New starting compound: D-Ribulose 5-phosphate => L-3,4-Dihydroxybutan-2-one 4-phosphate. D-Ribulose 5-phosphate <=> L-3,4-Dihydroxybutan-2-one 4-phosphate + Formate (R07281, EC 4.1.99.12). Catalysed by 3,4-dihydroxy 2-butanone 4-phosphate synthase / GTP cyclohydrolase II: ribBA_1.
(6) 5-Amino-6-(1-D-ribitylamino)uracil + L-3,4-Dihydroxybutan-2-one 4-phosphate => 6,7-Dimethyl-8-(D-ribityl)lumazine. 5-Amino-6-(1-D-ribitylamino)uracil + L-3,4-Dihydroxybutan-2-one 4-phosphate <=> 6,7-Dimethyl-8-(D-ribityl)lumazine + 2 H2O + Orthophosphate (R04457, EC 2.5.1.78). Catalysed by 6,7-dimethyl-8-ribityllumazine synthase: ribH (KAI36_03142).
(7) 6,7-Dimethyl-8-(D-ribityl)lumazine => Riboflavin. 2 6,7-Dimethyl-8-(D-ribityl)lumazine <=> Riboflavin + 5-Amino-6-(1-D-ribitylamino)uracil (R00066, EC 2.5.1.9). Catalysed by riboflavin synthase: ribE (KAI36_03144).
(8) Riboflavin => FMN. Reaction R00549.
(9) FMN => FAD. Reaction R00161.

## Further reactions
* Dimethylallyl phosphate + Reduced FMN => Prenylated FMNH2. Dimethylallyl phosphate + Reduced FMN <=> Prenylated FMNH2 + Orthophosphate (R11225, EC 2.5.1.129). Catalysed by flavin prenyltransferase: bsdB (KAI36_00395), ubiX (KAI36_03099).
* Dimethylallyl diphosphate => Dimethylallyl phosphate. Dimethylallyl diphosphate + H2O <=> Dimethylallyl phosphate + Orthophosphate (R12896, EC 3.6.1.-). Catalysed by ADP-ribose diphosphatase: nudF (KAI36_03165).
* Prenol => Dimethylallyl phosphate. Prenol + ATP <=> Dimethylallyl phosphate + ADP (R12897, EC 2.7.1.-). Catalysed by hydroxyethylthiazole kinase: thiM (KAI36_04164).

The pathway described above: Riboflavin metabolism - Paenibacillus sp. S02
KEGG pathway pasz00740
Class: Metabolism > Metabolism of cofactors and vitamins
